# Metabolic pathways - Geobacillus sp. JS12 (part 3 of 7)
KEGG pathway gej01100
Organism: Geobacillus sp. JS12 (Prokaryotes > Bacteria > Bacilli > Geobacillus)
The steps and any description are KEGG's general ones. This genome's genes are matched to them by orthology.

Arginine biosynthesis, ornithine => arginine (module M00844, complete in this genome):
(2) L-Citrulline + L-Aspartate <=> N-(L-Arginino)succinate. ATP + L-Citrulline + L-Aspartate <=> AMP + Diphosphate + N-(L-Arginino)succinate (R01954, EC 6.3.4.5). Catalysed by argininosuccinate synthase: A0V43_11720.
(3) N-(L-Arginino)succinate <=> L-Arginine + Fumarate. N-(L-Arginino)succinate <=> Fumarate + L-Arginine (R01086, EC 4.3.2.1). Catalysed by argininosuccinate lyase: A0V43_11715.

Lipoic acid biosynthesis, animals and bacteria, octanoyl-ACP => dihydrolipoyl-H => dihydrolipoyl-E2 (module M00883, complete in this genome):
(1) Octanoyl-[acp] <=> [Glycine cleavage system H]-N6-octanoyl-L-lysine. Octanoyl-[acp] + Glycine cleavage system H <=> [Glycine cleavage system H]-N6-octanoyl-L-lysine + Acyl-carrier protein (R12428, EC 2.3.1.181). Catalysed by lipoyl(octanoyl) transferase: A0V43_10000.
(2) [Glycine cleavage system H]-N6-octanoyl-L-lysine <=> Dihydrolipoylprotein. [Glycine cleavage system H]-N6-octanoyl-L-lysine + [Fe-S] cluster scaffold protein carrying a [4Fe-4S]2+ cluster + 2 S-Adenosyl-L-methionine + 2 Reduced [2Fe-2S] ferredoxin + 8 H+ <=> Dihydrolipoylprotein + [Fe-S] cluster scaffold protein + 2 Hydrogen sulfide + 4 Fe2+ + 2 L-Methionine + 2 5'-Deoxyadenosine + 2 Oxidized [2Fe-2S] ferredoxin (R12424, EC 2.8.1.8). Catalysed by lipoyl synthase: A0V43_12770.
(3) Dihydrolipoylprotein <=> Enzyme N6-(dihydrolipoyl)lysine. Dihydrolipoylprotein + Lipoyl-carrier protein E2 <=> Glycine cleavage system H + Enzyme N6-(dihydrolipoyl)lysine (R12432, EC 2.3.1.204). Catalysed by lipoyl-[GcvH]:protein N-lipoyltransferase: A0V43_14750.

GDP-Man biosynthesis, Fru-6P => GDP-Man (module M01000, complete in this genome):
(1) D-Fructose 6-phosphate <=> D-Mannose 6-phosphate. D-Mannose 6-phosphate <=> D-Fructose 6-phosphate (R00772, EC 5.3.1.8). Catalysed by mannose-6-phosphate isomerase: A0V43_14980.
(2) D-Mannose 6-phosphate <=> D-Mannose 1-phosphate (R01818, EC 5.4.2.8). Catalysed by phosphomannomutase / phosphoglucomutase: A0V43_17625.
(3) D-Mannose 1-phosphate <=> GDP-mannose. GTP + D-Mannose 1-phosphate <=> Diphosphate + GDP-mannose (R00885, EC 2.7.7.13). Catalysed by mannose-1-phosphate guanylyltransferase: A0V43_17610.

UDP-GlcA/GalA biosynthesis, UDP-Glc => UDP-GlcA => UDP-GalA (module M00999, complete in this genome):
(1) UDP-glucose <=> UDP-glucuronate. UDP-glucose + H2O + 2 NAD+ <=> UDP-glucuronate + 2 NADH + 2 H+ (R00286, EC 1.1.1.22). Catalysed by UDPglucose 6-dehydrogenase: A0V43_01620, A0V43_13995.
(2) UDP-glucuronate <=> UDP-D-galacturonate (R01385, EC 5.1.3.6). Catalysed by UDP-glucuronate 4-epimerase: A0V43_11280.

Pentose phosphate pathway (Pentose phosphate cycle) (module M00004, partly present):
(1) beta-D-Glucose 6-phosphate <=> D-Glucono-1,5-lactone 6-phosphate. beta-D-Glucose 6-phosphate + NADP+ <=> D-Glucono-1,5-lactone 6-phosphate + NADPH + H+ (R02736, EC 1.1.1.363, 1.1.1.49). Catalysed by glucose-6-phosphate 1-dehydrogenase: A0V43_09605. Alternatively: beta-D-Glucose 6-phosphate + NAD+ <=> D-Glucono-1,5-lactone 6-phosphate + NADH + H+ (R10907, EC 1.1.1.363). Catalysed by glucose-6-phosphate 1-dehydrogenase: A0V43_09605.
(2) D-Glucono-1,5-lactone 6-phosphate <=> 6-Phospho-D-gluconate. Reaction R02035. No gene is listed for this step.
(3) 6-Phospho-D-gluconate <=> D-Ribulose 5-phosphate. 6-Phospho-D-gluconate + NADP+ <=> D-Ribulose 5-phosphate + CO2 + NADPH + H+ (R01528, EC 1.1.1.44). Catalysed by 6-phosphogluconate dehydrogenase: A0V43_08175, A0V43_09650. Alternatively: 6-Phospho-D-gluconate + NAD+ <=> D-Ribulose 5-phosphate + CO2 + NADH + H+ (R10221, EC 1.1.1.343). Catalysed by 6-phosphogluconate dehydrogenase: A0V43_08175, A0V43_09650.
(4) D-Ribulose 5-phosphate <=> D-Xylulose 5-phosphate. Reaction R01529 (A0V43_03030, A0V43_06120), as in step 4 of module M00007.
(5) From the product of step 3: D-Ribulose 5-phosphate <=> D-Ribose 5-phosphate. Reaction R01056 (A0V43_14530), as in step 5 of module M00007.
(6) D-Ribose 5-phosphate + D-Xylulose 5-phosphate <=> Sedoheptulose 7-phosphate + D-Glyceraldehyde 3-phosphate. Reaction R01641 (A0V43_03795), as in step 3 of module M00007.
(7) Sedoheptulose 7-phosphate + D-Glyceraldehyde 3-phosphate <=> D-Erythrose 4-phosphate + D-Fructose 6-phosphate. Reaction R08575 (A0V43_14605), as in step 2 of module M00007.
(8) D-Erythrose 4-phosphate + D-Xylulose 5-phosphate <=> D-Fructose 6-phosphate + D-Glyceraldehyde 3-phosphate. Reaction R01067 (A0V43_03795), as in step 1 of module M00007.
(9) D-Fructose 6-phosphate <=> alpha-D-Glucose 6-phosphate. Reaction R13199 (A0V43_12540), as in step 2 of module M00001.
(10) alpha-D-Glucose 6-phosphate <=> beta-D-Glucose 6-phosphate (R02739, EC 5.3.1.9). Catalysed by glucose-6-phosphate isomerase: A0V43_12540.

Citrate cycle (TCA cycle, Krebs cycle) (module M00009, partly present):
(1) Acetyl-CoA + Oxaloacetate <=> Citrate. Citrate + CoA <=> Acetyl-CoA + H2O + Oxaloacetate (R00351, EC 2.3.3.1, 2.3.3.5). Catalysed by citrate synthase: A0V43_11615.
(2) Citrate <=> Isocitrate. Reaction R01325 then R01900 or R01324. No gene is listed for this step.
(3) Isocitrate <=> 2-Oxoglutarate. Isocitrate + NADP+ <=> Oxalosuccinate + NADPH + H+ (R01899, EC 1.1.1.42). Catalysed by isocitrate dehydrogenase: A0V43_11610. Then: Oxalosuccinate <=> 2-Oxoglutarate + CO2 (R00268, EC 1.1.1.42). Catalysed by isocitrate dehydrogenase: A0V43_11610. Alternatively: Isocitrate + NADP+ <=> 2-Oxoglutarate + CO2 + NADPH + H+ (R00267, EC 1.1.1.42). Catalysed by isocitrate dehydrogenase: A0V43_11610.
(4) 2-Oxoglutarate + Enzyme N6-(lipoyl)lysine => [Dihydrolipoyllysine-residue succinyltransferase] S-succinyldihydrolipoyllysine. Reaction R00621 (A0V43_02290), as in step 1 of module M00011. Then: Reaction R03316 (A0V43_02290), as in step 1 of module M00011. Alternatively: Reaction R01700 (A0V43_02290), as in step 1 of module M00011.
(5) [Dihydrolipoyllysine-residue succinyltransferase] S-succinyldihydrolipoyllysine => Succinyl-CoA + Enzyme N6-(dihydrolipoyl)lysine. Reaction R02570 (A0V43_02295), as in step 2 of module M00011.
(6) Enzyme N6-(dihydrolipoyl)lysine <=> Enzyme N6-(lipoyl)lysine. Reaction R07618 (A0V43_02480, A0V43_09775), as in step 3 of module M00011.
* Alternative to steps 4-5: 2-Oxoglutarate <=> Succinyl-CoA. Reaction R01197 (A0V43_03655), as in the alternative to steps 1-2 of module M00011.
(7) Succinyl-CoA <=> Succinate. Reaction R00405 (A0V43_03185, sucC), as in step 4 of module M00011.
(8) Succinate <=> Fumarate. Reaction R02164 (sdhA, sdhB, A0V43_11235), as in step 5 of module M00011.
(9) Fumarate <=> (S)-Malate. Reaction R01082 (A0V43_17910, A0V43_17040), as in step 6 of module M00011.
(10) (S)-Malate <=> Oxaloacetate. Reaction R00342 (A0V43_11605), as in step 7 of module M00011. Alternatively: Reaction R00361 (A0V43_04165), as in step 7 of module M00011.

Lysine biosynthesis, acetyl-DAP pathway, aspartate => lysine (module M00525, partly present):
(1) L-Aspartate <=> 4-Phospho-L-aspartate. Reaction R00480 (A0V43_03520, A0V43_13810), as in step 1 of module M00017.
(2) 4-Phospho-L-aspartate <=> L-Aspartate 4-semialdehyde. Reaction R02291 (A0V43_03515), as in step 2 of module M00017.
(3) L-Aspartate 4-semialdehyde <=> (2S,4S)-4-Hydroxy-2,3,4,5-tetrahydrodipicolinate. L-Aspartate 4-semialdehyde + Pyruvate <=> (2S,4S)-4-Hydroxy-2,3,4,5-tetrahydrodipicolinate + H2O (R10147, EC 4.3.3.7). Catalysed by 4-hydroxy-tetrahydrodipicolinate synthase: A0V43_03525, A0V43_13010.
(4) (2S,4S)-4-Hydroxy-2,3,4,5-tetrahydrodipicolinate <=> 2,3,4,5-Tetrahydrodipicolinate. 2,3,4,5-Tetrahydrodipicolinate + NAD+ + H2O <=> (2S,4S)-4-Hydroxy-2,3,4,5-tetrahydrodipicolinate + NADH + H+ (R04198, EC 1.17.1.8). Catalysed by 4-hydroxy-tetrahydrodipicolinate reductase: A0V43_08900. Alternatively: 2,3,4,5-Tetrahydrodipicolinate + NADP+ + H2O <=> (2S,4S)-4-Hydroxy-2,3,4,5-tetrahydrodipicolinate + NADPH + H+ (R04199, EC 1.17.1.8). Catalysed by 4-hydroxy-tetrahydrodipicolinate reductase: A0V43_08900.
(5) 2,3,4,5-Tetrahydrodipicolinate <=> N-Acetyl-L-2-amino-6-oxopimelate. 2,3,4,5-Tetrahydrodipicolinate + Acetyl-CoA + H2O <=> N-Acetyl-L-2-amino-6-oxopimelate + CoA (R04364, EC 2.3.1.89). Catalysed by tetrahydrodipicolinate N-acetyltransferase: A0V43_02425.
(6) N-Acetyl-L-2-amino-6-oxopimelate <=> N6-Acetyl-LL-2,6-diaminoheptanedioate. N6-Acetyl-LL-2,6-diaminoheptanedioate + 2-Oxoglutarate <=> N-Acetyl-L-2-amino-6-oxopimelate + L-Glutamate (R04467, EC 2.6.1.-). Catalysed by aminotransferase: A0V43_02350.
(7) N6-Acetyl-LL-2,6-diaminoheptanedioate <=> LL-2,6-Diaminoheptanedioate. N6-Acetyl-LL-2,6-diaminoheptanedioate + H2O <=> Acetate + LL-2,6-Diaminoheptanedioate (R02733, EC 3.5.1.47). Catalysed by N-acetyldiaminopimelate deacetylase: A0V43_02430.
(8) LL-2,6-Diaminoheptanedioate <=> meso-2,6-Diaminoheptanedioate. Reaction R02735. No gene is listed for this step.
(9) meso-2,6-Diaminoheptanedioate <=> L-Lysine. meso-2,6-Diaminoheptanedioate <=> L-Lysine + CO2 (R00451, EC 4.1.1.20). Catalysed by diaminopimelate decarboxylase: A0V43_09440.

Cobalamin biosynthesis, cobyrinate a,c-diamide => cobalamin (module M00122, partly present):
(1) Cob(II)yrinate a,c diamide <=> Adenosyl cobyrinate a,c diamide. 2 ATP + 2 Cob(II)yrinate a,c diamide + [Reduced NADPH---hemoprotein reductase] <=> 2 Triphosphate + 2 Adenosyl cobyrinate a,c diamide + [Oxidized NADPH---hemoprotein reductase] (R12184, EC 2.5.1.17). Catalysed by cob(I)alamin adenosyltransferase: A0V43_09250; cob(I)alamin adenosyltransferase: A0V43_06275.
(2) Adenosyl cobyrinate a,c diamide <=> Adenosyl cobyrinate hexaamide. Adenosyl cobyrinate a,c diamide + 4 L-Glutamine + 4 ATP + 4 H2O <=> Adenosyl cobyrinate hexaamide + 4 L-Glutamate + 4 Orthophosphate + 4 ADP (R05225, EC 6.3.5.10). Catalysed by adenosylcobyric acid synthase: A0V43_06290.
(3) Adenosyl cobyrinate hexaamide <=> Adenosyl cobinamide. ATP + Adenosyl cobyrinate hexaamide + (R)-1-Aminopropan-2-ol <=> ADP + Orthophosphate + Adenosyl cobinamide (R07302, EC 6.3.1.10). Catalysed by adenosylcobinamide-phosphate synthase: A0V43_09280.
(4) Adenosyl cobinamide <=> Adenosyl cobinamide phosphate. Adenosyl cobinamide + ATP <=> Adenosyl cobinamide phosphate + ADP (R05221, EC 2.7.1.156). Catalysed by adenosylcobinamide kinase / adenosylcobinamide-phosphate guanylyltransferase: A0V43_09270. Alternatively: Adenosyl cobinamide + GTP <=> Adenosyl cobinamide phosphate + GDP (R06558, EC 2.7.1.156). Catalysed by adenosylcobinamide kinase / adenosylcobinamide-phosphate guanylyltransferase: A0V43_09270.
* Alternative to steps 3-4: Adenosyl cobyrinate hexaamide <=> Adenosyl cobinamide phosphate. Adenosyl cobyrinate hexaamide + D-1-Aminopropan-2-ol O-phosphate + ATP <=> Adenosyl cobinamide phosphate + ADP + Orthophosphate (R06529, EC 6.3.1.10). Catalysed by adenosylcobinamide-phosphate synthase: A0V43_09280.
(5) Adenosyl cobinamide phosphate <=> Adenosine-GDP-cobinamide. Adenosyl cobinamide phosphate + GTP <=> Adenosine-GDP-cobinamide + Diphosphate (R05222, EC 2.7.7.62). Catalysed by adenosylcobinamide kinase / adenosylcobinamide-phosphate guanylyltransferase: A0V43_09270.
(6) New starting compound: Dimethylbenzimidazole <=> N1-(5-Phospho-alpha-D-ribosyl)-5,6-dimethylbenzimidazole. Nicotinate D-ribonucleotide + Dimethylbenzimidazole <=> Nicotinate + N1-(5-Phospho-alpha-D-ribosyl)-5,6-dimethylbenzimidazole + H+ (R04148, EC 2.4.2.21). Catalysed by nicotinate-nucleotide--dimethylbenzimidazole phosphoribosyltransferase: A0V43_06285.
(7) N1-(5-Phospho-alpha-D-ribosyl)-5,6-dimethylbenzimidazole <=> alpha-Ribazole. N1-(5-Phospho-alpha-D-ribosyl)-5,6-dimethylbenzimidazole + H2O <=> alpha-Ribazole + Orthophosphate (R04594, EC 3.1.3.73). Catalysed by alpha-ribazole phosphatase: A0V43_09260.
(8) Adenosine-GDP-cobinamide + alpha-Ribazole <=> Cobamide coenzyme. Reaction R05223. No gene is listed for this step.

Menaquinone biosynthesis, chorismate (+ polyprenyl-PP) => menaquinol (module M00116, partly present):
(1) Chorismate <=> Isochorismate (R01717, EC 5.4.4.2). Catalysed by menaquinone-specific isochorismate synthase: A0V43_12280.
(2) Isochorismate <=> 2-Succinyl-5-enolpyruvyl-6-hydroxy-3-cyclohexene-1-carboxylate. Isochorismate + 2-Oxoglutarate <=> 2-Succinyl-5-enolpyruvyl-6-hydroxy-3-cyclohexene-1-carboxylate + CO2 (R08165, EC 2.2.1.9). Catalysed by 2-succinyl-5-enolpyruvyl-6-hydroxy-3-cyclohexene-1-carboxylate synthase: A0V43_12275.
(3) 2-Succinyl-5-enolpyruvyl-6-hydroxy-3-cyclohexene-1-carboxylate <=> (1R,6R)-6-Hydroxy-2-succinylcyclohexa-2,4-diene-1-carboxylate. 2-Succinyl-5-enolpyruvyl-6-hydroxy-3-cyclohexene-1-carboxylate <=> (1R,6R)-6-Hydroxy-2-succinylcyclohexa-2,4-diene-1-carboxylate + Pyruvate (R08166, EC 4.2.99.20). Catalysed by 2-succinyl-6-hydroxy-2,4-cyclohexadiene-1-carboxylate synthase: A0V43_12270.
(4) (1R,6R)-6-Hydroxy-2-succinylcyclohexa-2,4-diene-1-carboxylate <=> 2-Succinylbenzoate. Reaction R04031. No gene is listed for this step.
(5) 2-Succinylbenzoate <=> 2-Succinylbenzoyl-CoA. ATP + 2-Succinylbenzoate + CoA <=> AMP + Diphosphate + 2-Succinylbenzoyl-CoA (R04030, EC 6.2.1.26). Catalysed by o-succinylbenzoate---CoA ligase: A0V43_12260.
(6) 2-Succinylbenzoyl-CoA <=> 1,4-Dihydroxy-2-naphthoyl-CoA. 2-Succinylbenzoyl-CoA <=> 1,4-Dihydroxy-2-naphthoyl-CoA + H2O (R07263, EC 4.1.3.36). Catalysed by naphthoate synthase: A0V43_12265.
(7) 1,4-Dihydroxy-2-naphthoyl-CoA <=> 1,4-Dihydroxy-2-naphthoate. 1,4-Dihydroxy-2-naphthoyl-CoA + H2O <=> 1,4-Dihydroxy-2-naphthoate + CoA (R07262, EC 3.1.2.28). Catalysed by 1,4-dihydroxy-2-naphthoyl-CoA hydrolase: A0V43_05190.
(8) 1,4-Dihydroxy-2-naphthoate + all-trans-Polyprenyl diphosphate <=> Demethylmenaquinol. all-trans-Polyprenyl diphosphate + 1,4-Dihydroxy-2-naphthoate <=> Demethylmenaquinol + Diphosphate + CO2 (R10757, EC 2.5.1.74). Catalysed by 1,4-dihydroxy-2-naphthoate polyprenyltransferase: A0V43_12285.
(9) Demethylmenaquinol <=> Menaquinol. Demethylmenaquinol + S-Adenosyl-L-methionine <=> Menaquinol + S-Adenosyl-L-homocysteine (R09736, EC 2.1.1.163). Catalysed by demethylmenaquinone methyltransferase / 2-methoxy-6-polyprenyl-1,4-benzoquinol methylase: A0V43_09035.

Lysine biosynthesis, succinyl-DAP pathway, aspartate => lysine (module M00016, partly present):
(1) L-Aspartate <=> 4-Phospho-L-aspartate. Reaction R00480 (A0V43_03520, A0V43_13810), as in step 1 of module M00017.
(2) 4-Phospho-L-aspartate <=> L-Aspartate 4-semialdehyde. Reaction R02291 (A0V43_03515), as in step 2 of module M00017.
(3) L-Aspartate 4-semialdehyde <=> (2S,4S)-4-Hydroxy-2,3,4,5-tetrahydrodipicolinate. Reaction R10147 (A0V43_03525, A0V43_13010), as in step 3 of module M00525.
(4) (2S,4S)-4-Hydroxy-2,3,4,5-tetrahydrodipicolinate <=> 2,3,4,5-Tetrahydrodipicolinate. Reaction R04198 (A0V43_08900), as in step 4 of module M00525. Alternatively: Reaction R04199 (A0V43_08900), as in step 4 of module M00525.
(5) 2,3,4,5-Tetrahydrodipicolinate <=> N-Succinyl-2-L-amino-6-oxoheptanedioate. Reaction R04365. No gene is listed for this step.
(6) N-Succinyl-2-L-amino-6-oxoheptanedioate <=> N-Succinyl-LL-2,6-diaminoheptanedioate. N-Succinyl-LL-2,6-diaminoheptanedioate + 2-Oxoglutarate <=> N-Succinyl-2-L-amino-6-oxoheptanedioate + L-Glutamate (R04475, EC 2.6.1.17). Catalysed by acetylornithine/N-succinyldiaminopimelate aminotransferase: A0V43_01385.
(7) N-Succinyl-LL-2,6-diaminoheptanedioate <=> LL-2,6-Diaminoheptanedioate. N-Succinyl-LL-2,6-diaminoheptanedioate + H2O <=> Succinate + LL-2,6-Diaminoheptanedioate (R02734, EC 3.5.1.18). Catalysed by succinyl-diaminopimelate desuccinylase: A0V43_08385.
(8) LL-2,6-Diaminoheptanedioate <=> meso-2,6-Diaminoheptanedioate. Reaction R02735. No gene is listed for this step.
(9) meso-2,6-Diaminoheptanedioate <=> L-Lysine. Reaction R00451 (A0V43_09440), as in step 9 of module M00525.

Heme biosynthesis, plants and bacteria, glutamate => heme (module M00121, partly present):
(1) L-Glutamate <=> L-Glutamyl-tRNA(Glu). tRNA(Glu) + L-Glutamate + ATP <=> L-Glutamyl-tRNA(Glu) + Diphosphate + AMP (R05578, EC 6.1.1.24). Catalysed by nondiscriminating glutamyl-tRNA synthetase: A0V43_15885.
(2) L-Glutamyl-tRNA(Glu) <=> (S)-4-Amino-5-oxopentanoate. L-Glutamyl-tRNA(Glu) + NADPH + H+ <=> (S)-4-Amino-5-oxopentanoate + tRNA(Glu) + NADP+ (R04109, EC 1.2.1.70). Catalysed by glutamyl-tRNA reductase: A0V43_11100.
(3) (S)-4-Amino-5-oxopentanoate <=> 5-Aminolevulinate. 5-Aminolevulinate <=> (S)-4-Amino-5-oxopentanoate (R02272, EC 5.4.3.8). Catalysed by glutamate-1-semialdehyde 2,1-aminomutase: A0V43_18160.
(4) 5-Aminolevulinate <=> Porphobilinogen. 2 5-Aminolevulinate <=> Porphobilinogen + 2 H2O (R00036, EC 4.2.1.24). Catalysed by porphobilinogen synthase: A0V43_11080.
(5) Porphobilinogen <=> Hydroxymethylbilane. Reaction R00084. No gene is listed for this step.
(6) Hydroxymethylbilane <=> Uroporphyrinogen III. Hydroxymethylbilane <=> Uroporphyrinogen III + H2O (R03165, EC 4.2.1.75). Catalysed by uroporphyrinogen-III synthase: A0V43_06465, A0V43_11085.
(7) Uroporphyrinogen III <=> Coproporphyrinogen III. Uroporphyrinogen III <=> Coproporphyrinogen III + 4 CO2 (R03197, EC 4.1.1.37). Catalysed by uroporphyrinogen decarboxylase: A0V43_00670.
(8) Coproporphyrinogen III <=> Protoporphyrinogen IX. Coproporphyrinogen III + 2 S-Adenosyl-L-methionine <=> Protoporphyrinogen IX + 2 CO2 + 2 L-Methionine + 2 5'-Deoxyadenosine (R06895, EC 1.3.98.3). Catalysed by oxygen-independent coproporphyrinogen III oxidase: A0V43_00580, A0V43_10425.
(9) Protoporphyrinogen IX <=> Protoporphyrin. Reaction R03222 or R09489 or R12605. No gene is listed for this step.
(10) Protoporphyrin <=> Heme. Protoporphyrin + Fe2+ <=> Heme + 2 H+ (R00310, EC 4.98.1.1). Catalysed by protoporphyrin/coproporphyrin ferrochelatase: A0V43_00675.

C5 isoprenoid biosynthesis, non-mevalonate pathway (module M00096, partly present):
(1) D-Glyceraldehyde 3-phosphate + Pyruvate <=> 1-Deoxy-D-xylulose 5-phosphate. Pyruvate + D-Glyceraldehyde 3-phosphate <=> 1-Deoxy-D-xylulose 5-phosphate + CO2 (R05636, EC 2.2.1.7). Catalysed by 1-deoxy-D-xylulose-5-phosphate synthase: A0V43_09835.
(2) 1-Deoxy-D-xylulose 5-phosphate <=> 2-C-Methyl-D-erythritol 4-phosphate. 2-C-Methyl-D-erythritol 4-phosphate + NADP+ <=> 1-Deoxy-D-xylulose 5-phosphate + NADPH + H+ (R05688, EC 1.1.1.267). Catalysed by 1-deoxy-D-xylulose-5-phosphate reductoisomerase: A0V43_03415.
(3) 2-C-Methyl-D-erythritol 4-phosphate <=> 4-(Cytidine 5'-diphospho)-2-C-methyl-D-erythritol. 2-C-Methyl-D-erythritol 4-phosphate + CTP <=> 4-(Cytidine 5'-diphospho)-2-C-methyl-D-erythritol + Diphosphate (R05633, EC 2.7.7.60). Catalysed by 2-C-methyl-D-erythritol 4-phosphate cytidylyltransferase: A0V43_15875.
(4) 4-(Cytidine 5'-diphospho)-2-C-methyl-D-erythritol <=> 2-Phospho-4-(cytidine 5'-diphospho)-2-C-methyl-D-erythritol. 4-(Cytidine 5'-diphospho)-2-C-methyl-D-erythritol + ATP <=> 2-Phospho-4-(cytidine 5'-diphospho)-2-C-methyl-D-erythritol + ADP (R05634, EC 2.7.1.148). Catalysed by 4-diphosphocytidyl-2-C-methyl-D-erythritol kinase: ipk (A0V43_15405).
(5) 2-Phospho-4-(cytidine 5'-diphospho)-2-C-methyl-D-erythritol <=> 2-C-Methyl-D-erythritol 2,4-cyclodiphosphate. 2-Phospho-4-(cytidine 5'-diphospho)-2-C-methyl-D-erythritol <=> 2-C-Methyl-D-erythritol 2,4-cyclodiphosphate + CMP (R05637, EC 4.6.1.12). Catalysed by 2-C-methyl-D-erythritol 2,4-cyclodiphosphate synthase: A0V43_15880.
(6) 2-C-Methyl-D-erythritol 2,4-cyclodiphosphate <=> 1-Hydroxy-2-methyl-2-butenyl 4-diphosphate. 2-C-Methyl-D-erythritol 2,4-cyclodiphosphate + 2 Reduced ferredoxin <=> 1-Hydroxy-2-methyl-2-butenyl 4-diphosphate + H2O + 2 Oxidized ferredoxin (R08689, EC 1.17.7.1). Catalysed by (E)-4-hydroxy-3-methylbut-2-enyl-diphosphate synthase: A0V43_10225. Alternatively: 1-Hydroxy-2-methyl-2-butenyl 4-diphosphate + H2O + Oxidized flavodoxin <=> 2-C-Methyl-D-erythritol 2,4-cyclodiphosphate + Reduced flavodoxin (R10859, EC 1.17.7.3). Catalysed by (E)-4-hydroxy-3-methylbut-2-enyl-diphosphate synthase: A0V43_10225.
(7) 1-Hydroxy-2-methyl-2-butenyl 4-diphosphate <=> Isopentenyl diphosphate. 1-Hydroxy-2-methyl-2-butenyl 4-diphosphate + 2 Reduced ferredoxin + 2 H+ <=> Isopentenyl diphosphate + 2 Oxidized ferredoxin + H2O (R05884, EC 1.17.7.4). Catalysed by 4-hydroxy-3-methylbut-2-en-1-yl diphosphate reductase: A0V43_10280.
(8) Isopentenyl diphosphate <=> Dimethylallyl diphosphate. Reaction R01123. No gene is listed for this step.

Leucine degradation, leucine => acetoacetate + acetyl-CoA (module M00036, partly present):
(1) L-Leucine <=> 4-Methyl-2-oxopentanoate. L-Leucine + 2-Oxoglutarate <=> 4-Methyl-2-oxopentanoate + L-Glutamate (R01090, EC 2.6.1.42). Catalysed by branched-chain amino acid aminotransferase: A0V43_11180.
(2) 4-Methyl-2-oxopentanoate + Enzyme N6-(lipoyl)lysine => [Dihydrolipoyllysine-residue (2-methylpropanoyl)transferase] S-(3-methylbutanoyl)dihydrolipoyllysine. 4-Methyl-2-oxopentanoate + Thiamin diphosphate <=> 3-Methyl-1-hydroxybutyl-ThPP + CO2 (R07601, EC 1.2.4.4). Catalysed by 2-oxoisovalerate dehydrogenase E1 component subunit beta: A0V43_07795, A0V43_09765. Then: 3-Methyl-1-hydroxybutyl-ThPP + Enzyme N6-(lipoyl)lysine <=> [Dihydrolipoyllysine-residue (2-methylpropanoyl)transferase] S-(3-methylbutanoyl)dihydrolipoyllysine + Thiamin diphosphate (R07602, EC 1.2.4.4). Catalysed by 2-oxoisovalerate dehydrogenase E1 component subunit beta: A0V43_07795, A0V43_09765.
(3) [Dihydrolipoyllysine-residue (2-methylpropanoyl)transferase] S-(3-methylbutanoyl)dihydrolipoyllysine <=> 3-Methylbutanoyl-CoA + Enzyme N6-(dihydrolipoyl)lysine. 3-Methylbutanoyl-CoA + Enzyme N6-(dihydrolipoyl)lysine <=> CoA + [Dihydrolipoyllysine-residue (2-methylpropanoyl)transferase] S-(3-methylbutanoyl)dihydrolipoyllysine (R04097, EC 2.3.1.168). Catalysed by 2-oxoisovalerate dehydrogenase E2 component (dihydrolipoyl transacylase): A0V43_09760.
(4) Enzyme N6-(dihydrolipoyl)lysine <=> Enzyme N6-(lipoyl)lysine. Reaction R07618 (A0V43_02480, A0V43_09775), as in step 3 of module M00011.
(5) From the product of step 3: 3-Methylbutanoyl-CoA <=> 3-Methylcrotonyl-CoA. 3-Methylbutanoyl-CoA + FAD <=> 3-Methylcrotonyl-CoA + FADH2 (R04095, EC 1.3.8.7). Catalysed by acyl-CoA dehydrogenase: A0V43_02315, A0V43_03720, A0V43_11810.
(6) 3-Methylcrotonyl-CoA <=> 3-Methylglutaconyl-CoA. Reaction R04138. No gene is listed for this step.
(7) 3-Methylglutaconyl-CoA <=> (S)-3-Hydroxy-3-methylglutaryl-CoA. Reaction R02085. No gene is listed for this step.
(8) (S)-3-Hydroxy-3-methylglutaryl-CoA <=> Acetoacetate. (S)-3-Hydroxy-3-methylglutaryl-CoA <=> Acetyl-CoA + Acetoacetate (R01360, EC 4.1.3.4). Catalysed by hydroxymethylglutaryl-CoA lyase: A0V43_05345.

Heme biosynthesis, bacteria, glutamyl-tRNA => coproporphyrin III => heme (module M00926, partly present):
(1) L-Glutamyl-tRNA(Glu) <=> (S)-4-Amino-5-oxopentanoate. Reaction R04109 (A0V43_11100), as in step 2 of module M00121.
(2) (S)-4-Amino-5-oxopentanoate <=> 5-Aminolevulinate. Reaction R02272 (A0V43_18160), as in step 3 of module M00121.
(3) 5-Aminolevulinate <=> Porphobilinogen. Reaction R00036 (A0V43_11080), as in step 4 of module M00121.
(4) Porphobilinogen <=> Hydroxymethylbilane. Reaction R00084. No gene is listed for this step.
(5) Hydroxymethylbilane <=> Uroporphyrinogen III. Reaction R03165 (A0V43_06465, A0V43_11085), as in step 6 of module M00121.
(6) Uroporphyrinogen III <=> Coproporphyrinogen III. Reaction R03197 (A0V43_00670), as in step 7 of module M00121.
(7) Coproporphyrinogen III <=> Coproporphyrin III. Reaction R04178. No gene is listed for this step.
(8) Coproporphyrin III <=> Fe-coproporphyrin III. Fe-coproporphyrin III + 2 H+ <=> Coproporphyrin III + Fe2+ (R11329, EC 4.99.1.9). Catalysed by protoporphyrin/coproporphyrin ferrochelatase: A0V43_00675.
(9) Fe-coproporphyrin III <=> Heme. Fe-coproporphyrin III + 2 Hydrogen peroxide <=> Heme + 2 CO2 + 4 H2O (R11522, EC 1.3.98.5). Catalysed by hydrogen peroxide-dependent heme synthase: A0V43_14760.

Cobalamin biosynthesis, anaerobic, uroporphyrinogen III => sirohydrochlorin => cobyrinate a,c-diamide (module M00924, partly present):
(1) Uroporphyrinogen III <=> Precorrin 2. 2 S-Adenosyl-L-methionine + Uroporphyrinogen III <=> 2 S-Adenosyl-L-homocysteine + Precorrin 2 (R03194, EC 2.1.1.107). Catalysed by uroporphyrin-III C-methyltransferase: A0V43_17845.
(2) Precorrin 2 <=> Sirohydrochlorin. Reaction R03947. No gene is listed for this step.
(3) Sirohydrochlorin <=> Cobalt-sirohydrochlorin. Sirohydrochlorin + Cobalt ion <=> Cobalt-sirohydrochlorin + 2 H+ (R05807, EC 4.99.1.3). Catalysed by sirohydrochlorin cobaltochelatase: A0V43_06335.
(4) Cobalt-sirohydrochlorin <=> Cobalt-factor III. Cobalt-sirohydrochlorin + S-Adenosyl-L-methionine <=> Cobalt-factor III + S-Adenosyl-L-homocysteine (R05808, EC 2.1.1.151). Catalysed by precorrin-2/cobalt-factor-2 C20-methyltransferase: A0V43_06310.
(5) Cobalt-factor III <=> Cobalt-precorrin 4. S-Adenosyl-L-methionine + Cobalt-factor III + Reduced acceptor <=> S-Adenosyl-L-homocysteine + Cobalt-precorrin 4 + Acceptor (R11580, EC 2.1.1.272). Catalysed by cobalt-factor III methyltransferase: A0V43_06340.
(6) Cobalt-precorrin 4 <=> Cobalt-precorrin 5A. Reaction R05810. No gene is listed for this step.
(7) Cobalt-precorrin 5A <=> Cobalt-precorrin 5B. Reaction R07772. No gene is listed for this step.
(8) Cobalt-precorrin 5B <=> Cobalt-precorrin 6. Reaction R07773. No gene is listed for this step.
(9) Cobalt-precorrin 6 <=> Cobalt-dihydro-precorrin 6. Cobalt-precorrin 6 + NADH + H+ <=> Cobalt-dihydro-precorrin 6 + NAD+ (R05812, EC 1.3.1.106). Catalysed by precorrin-6A/cobalt-precorrin-6A reductase: A0V43_06330.
(10) Cobalt-dihydro-precorrin 6 <=> Cobalt-precorrin 7. Reaction R07774. No gene is listed for this step.
(11) Cobalt-precorrin 7 <=> Cobalt-precorrin 8. Reaction R07775. No gene is listed for this step.
(12) Cobalt-precorrin 8 <=> Cobyrinate (R05814, EC 5.4.99.60). Catalysed by precorrin-8X/cobalt-precorrin-8 methylmutase: A0V43_06325.
(13) Cobyrinate <=> Cob(II)yrinate a,c diamide. Cobyrinate + 2 L-Glutamine + 2 ATP + 2 H2O <=> Cob(II)yrinate a,c diamide + 2 L-Glutamate + 2 ADP + 2 Orthophosphate (R05815, EC 6.3.5.11). Catalysed by cobyrinic acid a,c-diamide synthase: A0V43_06295.

Adenine ribonucleotide degradation, AMP => Urate (module M00958, partly present):
(1) AMP <=> IMP. Reaction R00181. No gene is listed for this step.
(2) IMP <=> Inosine. IMP + H2O <=> Inosine + Orthophosphate (R01126, EC 3.1.3.5). Catalysed by 5'-nucleotidase: A0V43_06170.
(3) From the substrate of step 1: AMP <=> Adenosine. AMP + H2O <=> Adenosine + Orthophosphate (R00183, EC 3.1.3.5). Catalysed by 5'-nucleotidase: A0V43_06170.
(4) Adenosine <=> Inosine. Adenosine + H2O <=> Inosine + Ammonia (R01560, EC 3.5.4.4). Catalysed by purine-nucleoside/S-methyl-5'-thioadenosine phosphorylase / adenosine deaminase: A0V43_02815.
(5) Inosine <=> Hypoxanthine. Inosine + Orthophosphate <=> Hypoxanthine + alpha-D-Ribose 1-phosphate (R01863, EC 2.4.2.1). Catalysed by purine-nucleoside phosphorylase: A0V43_09505; purine-nucleoside/S-methyl-5'-thioadenosine phosphorylase / adenosine deaminase: A0V43_02815.
(6) Hypoxanthine <=> Xanthine. Hypoxanthine + NAD+ + H2O <=> Xanthine + NADH + H+ (R01768, EC 1.17.1.4). Catalysed by xanthine dehydrogenase FAD-binding subunit: A0V43_08425; xanthine dehydrogenase iron-sulfur-binding subunit: A0V43_08415.
(7) Xanthine <=> Urate. Xanthine + NAD+ + H2O <=> Urate + NADH + H+ (R02103, EC 1.17.1.4). Catalysed by xanthine dehydrogenase FAD-binding subunit: A0V43_08425; xanthine dehydrogenase iron-sulfur-binding subunit: A0V43_08415.

Thiamine biosynthesis, prokaryotes, AIR (+ DXP/glycine) => TMP/TPP (module M00895, partly present):
(1) Sulfur-carrier protein <=> Adenylyl-[sulfur-carrier protein]. Reaction R07459. No gene is listed for this step.
(2) Adenylyl-[sulfur-carrier protein] <=> Thiocarboxy-[sulfur-carrier protein]. Reaction R07461. No gene is listed for this step.
(3) New starting compound: Glycine <=> Iminoglycine. Glycine + Oxygen <=> Iminoglycine + Hydrogen peroxide (R07463, EC 1.4.3.19). Catalysed by glycine oxidase: A0V43_00490.
(4) 1-Deoxy-D-xylulose 5-phosphate + Iminoglycine + Thiocarboxy-[sulfur-carrier protein] <=> 2-[(2R,5Z)-2-Carboxy-4-methylthiazol-5(2H)-ylidene]ethyl phosphate. 1-Deoxy-D-xylulose 5-phosphate + Iminoglycine + Thiocarboxy-[sulfur-carrier protein] <=> 2-[(2R,5Z)-2-Carboxy-4-methylthiazol-5(2H)-ylidene]ethyl phosphate + Sulfur-carrier protein + 2 H2O (R10247, EC 2.8.1.10). Catalysed by thiazole synthase: A0V43_00500.
(5) 2-[(2R,5Z)-2-Carboxy-4-methylthiazol-5(2H)-ylidene]ethyl phosphate <=> 2-(2-Carboxy-4-methylthiazol-5-yl)ethyl phosphate (R09977, EC 5.3.99.10). Catalysed by thiazole tautomerase (transcriptional regulator TenI): A0V43_00485.
(6) New starting compound: Aminoimidazole ribotide <=> 4-Amino-2-methyl-5-(phosphooxymethyl)pyrimidine. Aminoimidazole ribotide + S-Adenosyl-L-methionine <=> 4-Amino-2-methyl-5-(phosphooxymethyl)pyrimidine + 5'-Deoxyadenosine + L-Methionine + Formate + CO (R03472, EC 4.1.99.17). Catalysed by phosphomethylpyrimidine synthase: A0V43_17660.
(7) 4-Amino-2-methyl-5-(phosphooxymethyl)pyrimidine <=> 4-Amino-5-hydroxymethyl-2-methylpyrimidine diphosphate. Reaction R04509 (A0V43_04900), as in step 3 of module M00899.
(8) 4-Amino-5-hydroxymethyl-2-methylpyrimidine diphosphate + 2-(2-Carboxy-4-methylthiazol-5-yl)ethyl phosphate <=> Thiamin monophosphate. 4-Amino-5-hydroxymethyl-2-methylpyrimidine diphosphate + 2-(2-Carboxy-4-methylthiazol-5-yl)ethyl phosphate <=> Thiamin monophosphate + Diphosphate + CO2 (R10712, EC 2.5.1.3). Catalysed by thiamine-phosphate pyrophosphorylase: thiE.
(9) Thiamin monophosphate <=> Thiamin diphosphate. Reaction R00617. No gene is listed for this step.

Methylcitrate cycle (module M00982, partly present):
(1) Oxaloacetate + Propanoyl-CoA <=> 2-Methylcitrate. 2-Methylcitrate + CoA <=> Propanoyl-CoA + Oxaloacetate + H2O (R00931, EC 2.3.3.5). Catalysed by 2-methylcitrate synthase: A0V43_11615.
(2) 2-Methylcitrate <=> 2-Methyl-trans-aconitate. Reaction R11263. No gene is listed for this step.
(3) 2-Methyl-trans-aconitate <=> (Z)-But-2-ene-1,2,3-tricarboxylate. Reaction R11264. No gene is listed for this step.
(4) (Z)-But-2-ene-1,2,3-tricarboxylate <=> (2S,3R)-3-Hydroxybutane-1,2,3-tricarboxylate. Reaction R04425. No gene is listed for this step.
(5) (2S,3R)-3-Hydroxybutane-1,2,3-tricarboxylate <=> Succinate. (2S,3R)-3-Hydroxybutane-1,2,3-tricarboxylate <=> Pyruvate + Succinate (R00409, EC 4.1.3.30). Catalysed by isocitrate/methylisocitrate lyase: A0V43_00740.
(6) Succinate <=> Fumarate. Reaction R02164 (sdhA, sdhB, A0V43_11235), as in step 5 of module M00011.
(7) Fumarate <=> (S)-Malate. Reaction R01082 (A0V43_17910, A0V43_17040), as in step 6 of module M00011.
(8) (S)-Malate <=> Oxaloacetate. Reaction R00342 (A0V43_11605), as in step 7 of module M00011. Alternatively: Reaction R00361 (A0V43_04165), as in step 7 of module M00011.

Semi-phosphorylative Entner-Doudoroff pathway, gluconate => glycerate-3P (module M00308, partly present):
(1) D-Gluconic acid <=> 2-Dehydro-3-deoxy-D-gluconate. Reaction R01538. No gene is listed for this step.
(2) 2-Dehydro-3-deoxy-D-gluconate <=> 2-Dehydro-3-deoxy-6-phospho-D-gluconate. ATP + 2-Dehydro-3-deoxy-D-gluconate <=> ADP + 2-Dehydro-3-deoxy-6-phospho-D-gluconate (R01541, EC 2.7.1.45). Catalysed by 2-dehydro-3-deoxygluconokinase: A0V43_06770.
